Terpenoid backbone biosynthesis in Escherichia coli KTE16
Subsystem of AGORA2 Escherichia coli KTE16, a genome-scale metabolic model of Escherichia coli KTE16, version 2.01. It holds 20 reactions and 18 genes.

- Glyceraldehyde 3-phosphate + proton + Pyruvate → Carbon dioxide + 1-deoxy-D-xylulose 5-phosphate in the cytosol. 1-deoxy-D-xylulose 5-phosphate synthase (EC 4.1.3.37), encoded by 1169335.3.1139.peg. MetaNetX MNXR55306.
- 1-deoxy-D-xylulose 5-phosphate + proton + Nicotinamide adenine dinucleotide phosphate - reduced ⇌ 2-C-methyl-D-erythritol 4-phosphate + Nicotinamide adenine dinucleotide phosphate in the cytosol. 1-deoxy-D-xylulose reductoisomerase, reversible (EC 1.1.1.267), encoded by WCY_RS20200 or WP_000811913.1. MetaNetX MNXR1818.
- 2-C-methyl-D-erythritol 4-phosphate + CTP + proton → 4-(cytidine 5-diphospho)-2-C-methyl-D-erythritol + Diphosphate in the cytosol. 2-C-methyl-D-erythritol 4-phosphate cytidylyltransferase (EC 2.7.7.60), encoded by WCY_RS06460 or WP_000246149.1. MetaNetX MNXR69431.
- 4-(cytidine 5-diphospho)-2-C-methyl-D-erythritol + ATP → 2-phospho-4-(cytidine 5-diphospho)-2-C-methyl-D-erythritol + ADP + proton in the cytosol. 4-(cytidine 5-diphospho)-2-C-methyl-D-erythritol kinase (EC 2.7.1.148), encoded by WCY_RS14395. MetaNetX MNXR1102.
- 2-phospho-4-(cytidine 5-diphospho)-2-C-methyl-D-erythritol → 2-C-methyl-D-erythritol 2,4-cyclodiphosphate + CMP in the cytosol. 2-C-methyl-D-erythritol 2,4-cyclodiphosphate synthase (EC 4.6.1.12), encoded by WCY_RS06465 or WP_001219238.1. MetaNetX MNXR3474.
- 2-C-methyl-D-erythritol 2,4-cyclodiphosphate + Nicotinamide adenine dinucleotide - reduced → 1-hydroxy-2-methyl-2-(E)-butenyl 4-diphosphate + Water + Nicotinamide adenine dinucleotide in the cytosol. 2C-methyl-D-erythritol 2,4 cyclodiphosphate dehydratase (EC 1.17.7.1), encoded by WCY_RS08040. MetaNetX MNXR55700.
- 1-hydroxy-2-methyl-2-(E)-butenyl 4-diphosphate + proton + Nicotinamide adenine dinucleotide - reduced → Dimethylallyl diphosphate + Water + Nicotinamide adenine dinucleotide in the cytosol. 1-hydroxy-2-methyl-2-(E)-butenyl 4-diphosphate reductase (dmpp) (EC 1.17.1.2), encoded by WCY_RS20925 or WP_001166403.1. MetaNetX MNXR68731.
- Aspulvinone E + 2 Dimethylallyl diphosphate ⇌ Aspulvinone H + 2 Diphosphate in the cytosol. Dimethylallyl-diphosphate:aspulvinone-E dimethylallyltransferase, encoded by WCY_RS23115.
- 1-hydroxy-2-methyl-2-(E)-butenyl 4-diphosphate + proton + Nicotinamide adenine dinucleotide phosphate - reduced ⇌ Dimethylallyl diphosphate + Water + Nicotinamide adenine dinucleotide phosphate in the cytosol. 4-hydroxy-3-methylbut-2-enyl diphosphate reductase (NADP), reversible (EC 1.17.1.2), encoded by WP_001166403.1 or WCY_RS20925. MetaNetX MNXR71767.
- Dimethylallyl diphosphate + Leachianone G ⇌ Diphosphate + Sophoraflavanone G in the cytosol. dimethylallyl-diphosphate:leachianone-G 2-dimethylallyltransferase, encoded by WCY_RS22390.
- Dimethylallyl diphosphate + Naringenin ⇌ Flavaprenin + Diphosphate in the cytosol. dimethylallyl-diphosphate:naringenin 8-dimethylallyltransferase, encoded by WP_001305044.1 or WCY_RS23725.
- 1-hydroxy-2-methyl-2-(E)-butenyl 4-diphosphate + proton + Nicotinamide adenine dinucleotide - reduced → Water + Isopentenyl diphosphate + Nicotinamide adenine dinucleotide in the cytosol. 1-hydroxy-2-methyl-2-(E)-butenyl 4-diphosphate reductase (ipdp) (EC 1.17.1.2), encoded by WP_001166403.1 or WCY_RS20925. MetaNetX MNXR55660.
- 2-trans,6-trans,10-trans-geranylgeranyl diphosphate(3-) + Isopentenyl diphosphate → all-trans-Pentaprenyl diphosphate + Diphosphate in the cytosol. geranylgeranyltranstransferase (EC 2.5.1.81), encoded by WP_001047347.1 or WCY_RS03660. MetaNetX MNXR71442.
- Isopentenyl diphosphate + all-trans-Pentaprenyl diphosphate → all-trans-Hexaprenyl diphosphate + Diphosphate in the cytosol. trans-pentaprenyltranstransferase (EC 2.5.1.90), encoded by WCY_RS03660 or WP_001047347.1. MetaNetX MNXR74519.
- all-trans-Hexaprenyl diphosphate + Isopentenyl diphosphate → all-trans-Heptaprenyl diphosphate + Diphosphate in the cytosol. trans-hexaprenyltranstransferase (EC 2.5.1.30), encoded by WCY_RS03660 or WP_001047347.1. MetaNetX MNXR69238.
- all-trans-Heptaprenyl diphosphate + Isopentenyl diphosphate → all-trans-Octaprenyl diphosphate + Diphosphate in the cytosol. all-trans-Heptaprenyltransferase (EC 2.5.1.90), encoded by WCY_RS03660 or WP_001047347.1. MetaNetX MNXR74518.
- Farnesyl diphosphate + 4 Isopentenyl diphosphate → all-trans-Heptaprenyl diphosphate + 4 Diphosphate in the cytosol. prenyl transferase (EC 2.5.1.30), no gene assigned.
- 1-hydroxy-2-methyl-2-(E)-butenyl 4-diphosphate + proton + Nicotinamide adenine dinucleotide phosphate - reduced → Water + Isopentenyl diphosphate + Nicotinamide adenine dinucleotide phosphate in the cytosol. isopentenyl-diphosphateNAD(P)+ oxidoreductase (EC 1.17.1.2), encoded by WP_001166403.1 or WCY_RS20925. MetaNetX MNXR57060.
- Water + O2 + Prenyl-L-cysteine → L-cysteine + Hydrogen peroxide + Prenal in the cytosol. S-prenyl-L-cysteine:oxygen oxidoreductase, encoded by WP_001305659.1.
- 4-hydroxybenzoate + all-trans-Nonaprenyl diphosphate; solanesyl diphosphate ⇌ Nonaprenyl-4-hydroxybenzoate + Diphosphate in the cytosol. solanesyl-diphosphate:4-hydroxybenzoate nonaprenyltransferase, encoded by WCY_RS23115.